Phenylalanine, tyrosine and tryptophan biosynthesis in Anaerobutyricum hallii DSM 3353
Subsystem of . (ModelSEED/MicrobiomeNotebooks), a genome-scale metabolic model of Anaerobutyricum hallii DSM 3353. It holds 22 reactions and 22 genes.
The model file names no subsystems; reactions are grouped by the subsystem or pathway that their identifiers have in BiGG, VMH, KEGG or MetaCyc, so a group may be only a fragment of its pathway.

1. ATP:shikimate 3-phosphotransferase, EC 2.7.1.71
   ATP + Shikimate => ADP + H+ + 3-phosphoshikimate  (cytosol)
   Genes: MPKEFC_03880 or MPKEFC_14255

2. Phosphoenolpyruvate:3-phosphoshikimate 5-O-(1-carboxyvinyl)-transferase, EC 2.5.1.19
   Phosphoenolpyruvate + 3-phosphoshikimate <=> Phosphate + 5-O--1-Carboxyvinyl-3-phosphoshikimate  (cytosol)
   Genes: MPKEFC_04955

3. 5-O-(1-Carboxyvinyl)-3-phosphoshikimate phosphate-lyase (chorismate-forming), EC 4.2.3.5
   5-O--1-Carboxyvinyl-3-phosphoshikimate => Phosphate + Chorismate  (cytosol)
   Genes: MPKEFC_04265

4. Chorismate pyruvate-lyase (amino-accepting), EC 4.1.3.27
   L-Glutamine + Chorismate => Pyruvate + L-Glutamate + H+ + Anthranilate  (cytosol)
   Genes: MPKEFC_13865 and MPKEFC_13860

5. N-(5-Phospho-D-ribosyl)anthranilate:pyrophosphate phosphoribosyl-transferase, EC 2.4.2.18
   Anthranilate + PRPP => PPi + H+ + N-5-phosphoribosyl-anthranilate  (cytosol)
   Genes: MPKEFC_04195

6. N-(5-Phospho-beta-D-ribosyl)anthranilate ketol-isomerase, EC 5.3.1.24
   N-5-phosphoribosyl-anthranilate <=> 1-(2-carboxyphenylamino)-1-deoxyribulose 5-phosphate  (cytosol)
   Genes: MPKEFC_13875

7. 1-(2-Carboxyphenylamino)-1-deoxy-D-ribulose-5-phosphate carboxy-lyase(cyclizing), EC 4.1.1.48
   H+ + 1-(2-carboxyphenylamino)-1-deoxyribulose 5-phosphate => H2O + CO2 + Indoleglycerol phosphate  (cytosol)
   Genes: MPKEFC_13870

8. (1S,2R)-1-C-(indol-3-yl)glycerol 3-phosphate D-glyceraldehyde-3-phosphate-lyase, EC 4.1.2.8, 4.2.1.20
   Indoleglycerol phosphate <=> Glyceraldehyde3-phosphate + indol  (cytosol)
   Genes: MPKEFC_13885 and MPKEFC_13880

9. L-serine hydro-lyase (adding indole; L-tryptophan-forming), EC 4.2.1.122, 4.2.1.20
   L-Serine + indol => H2O + L-Tryptophan  (cytosol)
   Genes: MPKEFC_13885 and MPKEFC_13880

10. Chorismate pyruvatemutase, EC 5.4.99.5
   Chorismate => Prephenate  (cytosol)
   Genes: MPKEFC_05620 or MPKEFC_14255

11. Prephenate:NAD+ oxidoreductase(decarboxylating), EC 1.3.1.12
   NAD + Prephenate => NADH + CO2 + p-hydroxyphenylpyruvate  (cytosol)
   Genes: MPKEFC_04965 or MPKEFC_04955

12. Prephenate:NADP+ oxidoreductase(decarboxylating), EC 1.3.1.13
   NADP + Prephenate => NADPH + CO2 + p-hydroxyphenylpyruvate  (cytosol)
   Genes: MPKEFC_04965

13. prephenate hydro-lyase (decarboxylating; phenylpyruvate-forming), EC 4.2.1.51, 4.2.1.91
   H+ + Prephenate => H2O + CO2 + Phenylpyruvate  (cytosol)
   Genes: MPKEFC_05620 or MPKEFC_14255

14. L-arogenate:2-oxoglutarate aminotransferase, EC 2.6.1.57, 2.6.1.78
   Oxaloacetate + Pretyrosine <=> L-Aspartate + Prephenate  (cytosol)
   Genes: MPKEFC_04370 or MPKEFC_13165

15. chorismate pyruvate-lyase (amino-accepting; anthranilate-forming), EC 4.1.3.27
   NH3 + Chorismate => H2O + Pyruvate + H+ + Anthranilate  (cytosol)
   Genes: MPKEFC_13865 and MPKEFC_13860

16. Shikimate:NADP+ 3-oxidoreductase, EC 1.1.1.25, 1.1.1.282
   NADP + Shikimate <=> NADPH + H+ + 3-Dehydroshikimate  (cytosol)
   Genes: MPKEFC_11055 or MPKEFC_14260 or MPKEFC_14290 or MPKEFC_14310 or MPKEFC_14260 or MPKEFC_14290 or MPKEFC_14310

17. shikimate:NAD+ 3-oxidoreductase, EC 1.1.1.-, 1.1.1.282
   NAD + Shikimate <=> NADH + H+ + 3-Dehydroshikimate  (cytosol)
   Genes: MPKEFC_14260 or MPKEFC_14290 or MPKEFC_14310

18. L-quinate:NAD+ 3-oxidoreductase, EC 1.1.1.24, 1.1.1.282
   NAD + Quinate <=> NADH + H+ + 5-Dehydroquinate  (cytosol)
   Genes: MPKEFC_14260 or MPKEFC_14290 or MPKEFC_14310

19. 3-Dehydroquinate hydro-lyase, EC 4.2.1.10
   5-Dehydroquinate => H2O + 3-Dehydroshikimate  (cytosol)
   Genes: MPKEFC_14265

20. L-quinate:NADP+ 3-oxidoreductase, EC 1.1.1.282
   NADP + Quinate <=> NADPH + H+ + 5-Dehydroquinate  (cytosol)
   Genes: MPKEFC_14260 or MPKEFC_14290 or MPKEFC_14310

21. Phosphoenolpyruvate:D-erythrose-4-phosphate C-(1-carboxyvinyl)transferase (phosphate hydrolysing, 2-carboxy-2-oxoethyl-forming), EC 2.5.1.54, 4.1.2.15
   H2O + Phosphoenolpyruvate + D-Erythrose4-phosphate => Phosphate + DAHP  (cytosol)
   Genes: MPKEFC_00290

22. 2-Dehydro-3-deoxy-D-arabino-heptonate 7-phosphate phosphate-lyase (cyclyzing), EC 4.2.3.4
   DAHP => Phosphate + 5-Dehydroquinate  (cytosol)
   Genes: MPKEFC_13630

Genes: MPKEFC_13885, MPKEFC_13880, MPKEFC_03880, MPKEFC_14255, MPKEFC_04965, MPKEFC_04955, MPKEFC_13630, MPKEFC_13865, MPKEFC_13860, MPKEFC_05620, MPKEFC_11055, MPKEFC_14260, MPKEFC_14290, MPKEFC_14310, MPKEFC_04265, MPKEFC_04370, MPKEFC_13165, MPKEFC_13875, MPKEFC_04195, MPKEFC_14265, MPKEFC_00290, MPKEFC_13870